Cardiolipin Biosynthesis CL(14:0/16:0/22:5(4Z,7Z,10Z,13Z,16Z)/20:4(5Z,8Z,11Z,14Z)) (SMP0274336)

Organism: Mus musculus
Category: Metabolite Pathway / Metabolic

Description:
Cardiolipin (CL) is an important component of the inner mitochondrial membrane where it constitutes about 20% of the total lipid composition. It is essential for the optimal function of numerous enzymes that are involved in mitochondrial energy metabolism (Wikipedia). Cardiolipin biosynthesis occurs mainly in the mitochondria, but there also exists an alternative synthesis route for CDP-diacylglycerol that takes place in the endoplasmic reticulum. This second route may supplement this pathway. All membrane-localized enzymes are coloured dark green in the image. First, dihydroxyacetone phosphate (or glycerone phosphate) from glycolysis is used by the cytosolic enzyme glycerol-3-phosphate dehydrogenase [NAD(+)] to synthesize sn-glycerol 3-phosphate. Second, the mitochondrial outer membrane enzyme glycerol-3-phosphate acyltransferase esterifies an acyl-group to the sn-1 position of sn-glycerol 3-phosphate to form 1-acyl-sn-glycerol 3-phosphate (lysophosphatidic acid or LPA). Third, the enzyme 1-acyl-sn-glycerol-3-phosphate acyltransferase converts LPA into phosphatidic acid (PA or 1,2-diacyl-sn-glycerol 3-phosphate) by esterifying an acyl-group to the sn-2 position of the glycerol backbone. PA is then transferred to the inner mitochondrial membrane to continue cardiolipin synthesis. Fourth, magnesium-dependent phosphatidate cytidylyltransferase catalyzes the conversion of PA into CDP-diacylglycerol. Fifth, CDP-diacylglycerol--glycerol-3-phosphate 3-phosphatidyltransferase synthesizes phosphatidylglycerophosphate (PGP). Sixth, phosphatidylglycerophosphatase and protein-tyrosine phosphatase dephosphorylates PGP to form phosphatidylglycerol (PG). Last, cardiolipin synthase catalyzes the synthesis of cardiolipin by transferring a phosphatidyl group from a second CDP-diacylglycerol to PG. It requires a divalent metal cation cofactor.

Reactions among these elements:
1. Dihydroxyacetone phosphate + NADH => Glycerol 3-phosphate + NAD; catalyst: Glycerol-3-phosphate dehydrogenase [NAD(+)], cytoplasmic (Gpd1)
2. CDP-DG(14:0/16:0) + Glycerol 3-phosphate => PGP(14:0/16:0) + Cytidine monophosphate; catalyst: CDP-diacylglycerol--glycerol-3-phosphate 3-phosphatidyltransferase, mitochondrial
3. Tetradecanoyl-CoA  + Glycerol 3-phosphate => Coenzyme A + LysoPA(14:0/0:0); catalyst: Glycerol-3-phosphate acyltransferase (Gpam), glycerol-3-phosphate acyltransferase

Proteins:
Glycerol-3-phosphate dehydrogenase [NAD(+)], cytoplasmic (Gpd1, P13707); Glycerol-3-phosphate dehydrogenase [NAD(+)], cytoplasmic (Gpd1, Q5DTS5); 1-Acyl-sn-glycerol-3-phosphate acyltransferase epsilon (Agpat5, Q9D1E8); 1-acyl-sn-glycerol-3-phosphate acyltransferase epsilon (Agpat5, Q8CGN6); Phosphatidate cytidylyltransferase 2 (Cds2, Q99L43); Phosphatidate cytidylyltransferase 2 (Cds2, Q6NSU1); CDP-diacylglycerol--glycerol-3-phosphate 3-phosphatidyltransferase, mitochondrial (Pgs1, Q8BHF7); CDP-diacylglycerol--glycerol-3-phosphate 3-phosphatidyltransferase, mitochondrial (Pgs1, Q8R4R7); Phosphatidylglycerophosphatase and protein-tyrosine phosphatase 1 (Ptpmt1, Q66GT5); Phosphatidylglycerophosphatase and protein-tyrosine phosphatase 1 (Ptpmt1, Q9D622); Glycerol-3-phosphate acyltransferase; Cardiolipin synthase

Genes in the diagram:
Gpam, Crls1

Metabolites:
CDP-DG(14:0/16:0); CDP-DG(22:5(4Z,7Z,10Z,13Z,16Z)/20:4(5Z,8Z,11Z,14Z)); Coenzyme A; Cytidine monophosphate; Cytidine triphosphate; Dihydroxyacetone phosphate; Glycerol 3-phosphate; Hydrogen Ion; LysoPA(14:0/0:0); NAD; NADH; PA(14:0/16:0); PG(16:0/16:0); PGP(14:0/16:0); Phosphate; Pyrophosphate; Tetradecanoyl-CoA ; Water

References:
PMID 3027100, PMID 3755721, PMID 3015943, PMID 1721057, PMID 16682971, PMID 16141072